MetaCyc:pentose phosphate pathway (non-oxidative branch) I in an organism or community that the file does not name
Subsystem of Model Exported from COBRA Toolbox (emilpaulitz/PCM), a genome-scale metabolic model of an organism or community that the file does not name. It holds 8 reactions and 4 genes.

reaction | equation | compartment | EC | gene rule | PMID
D-Fructose 6-phosphate:D-glyceraldehyde-3-phosphate glycolaldehyde transferase | D-Fructose 6-phosphate + Glyceraldehyde 3-phosphate + 0.173234 prot_G00504 → 2 H+, proton + Xylulose 5-phosphate + Erythrose 4-phosphate | chloroplast | 2.2.1.1 | ATAre_6_2G44020 | -
D-Fructose 6-phosphate:D-glyceraldehyde-3-phosphate glycolaldehyde transferase (reversible) | 2 H+, proton + Xylulose 5-phosphate + Erythrose 4-phosphate + 0.173234 prot_G00504 → D-Fructose 6-phosphate + Glyceraldehyde 3-phosphate | chloroplast | 2.2.1.1 | ATAre_6_2G44020 | -
D-Fructose 6-phosphate:D-glyceraldehyde-3-phosphate glycolaldehyde transferase | D-Fructose 6-phosphate + Glyceraldehyde 3-phosphate + 0.173354 prot_G00770 → 2 H+, proton + Xylulose 5-phosphate + Erythrose 4-phosphate | chloroplast | 2.2.1.1 | ATAre_6_3G55510 | -
D-Fructose 6-phosphate:D-glyceraldehyde-3-phosphate glycolaldehyde transferase (reversible) | 2 H+, proton + Xylulose 5-phosphate + Erythrose 4-phosphate + 0.173354 prot_G00770 → D-Fructose 6-phosphate + Glyceraldehyde 3-phosphate | chloroplast | 2.2.1.1 | ATAre_6_3G55510 | -
sedoheptulose-7-phosphate:D-glyceraldehyde-3-phosphate glyceronetransferase (reversible) | D-Fructose 6-phosphate + Erythrose 4-phosphate + 0.495503 prot_G01363 → 2 H+, proton + Glyceraldehyde 3-phosphate + Sedoheptulose 7-phosphate | chloroplast | 2.2.1.2 | ATAre_6_5G21210 | -
sedoheptulose-7-phosphate:D-glyceraldehyde-3-phosphate glyceronetransferase | 2 H+, proton + Glyceraldehyde 3-phosphate + Sedoheptulose 7-phosphate + 0.849979 prot_G01363 → D-Fructose 6-phosphate + Erythrose 4-phosphate | chloroplast | 2.2.1.2 | ATAre_6_5G21210 | -
D-Ribulose-5-phosphate 3-epimerase (reversible) | Xylulose 5-phosphate + 0.000975235 prot_G01209 → Ribulose 5-phosphate | chloroplast | 5.1.3.1 | ATAre_6_5G59490 | -
D-Ribulose-5-phosphate 3-epimerase | Ribulose 5-phosphate + 0.000975235 prot_G01209 → Xylulose 5-phosphate | chloroplast | 5.1.3.1 | ATAre_6_5G59490 | -

Genes: ATAre_6_2G44020, ATAre_6_3G55510, ATAre_6_5G59490, ATAre_6_5G21210